76859.52 (emmamglass/PATHGENN): Glycerophospholipid metabolism
Organism: Fusobacterium animalis
17 reactions and 21 genes.
The model file names no subsystems; reactions are grouped by the subsystem or pathway that their identifiers have in BiGG, VMH, KEGG or MetaCyc, so a group may be only a fragment of its pathway.
Gene identifiers with a prefix, such as fne:FSDG_00134, appear to be sequence matches in KEGG and can belong to other species.

1. CTP:phosphatidate cytidyltransferase, EC 2.7.7.41
   1,2-diacyl-sn-glycerol 3-phosphate + CTP <=> CDP-diacylglycerol + PPi  (cytosol)
   Genes: fne:FSDG_00134 or fne:FSDG_00151

2. CDPdiacylglycerol:sn-glycerol-3-phosphate 3-phosphatidyltransferase, EC 2.7.8.5
   Glycerol-3-phosphate + CDP-diacylglycerol <=> Phosphatidylglycerophosphate + CMP + H+  (cytosol)
   Genes: fus:HMPREF0409_01011 or fus:HMPREF0409_01501

3. Phosphatidylglycerophosphate phosphohydrolase, EC 3.1.3.27
   H2O + Phosphatidylglycerophosphate <=> Phosphate + Phosphatidylglycerol  (cytosol)
   Genes: fne:FSDG_01823

4. cardiolipin synthase, EC 2.7.8.-
   2 Phosphatidylglycerol <=> Glycerol + Cardiolipin  (cytosol)
   Genes: fne:FSDG_00540

5. Phsophatidyl-L-serine carboxy-lyase, EC 4.1.1.65
   ps_BS + H+ <=> Phosphatidylethanolamine + CO2  (cytosol)
   Genes: laj:A0128_11655 or lbl:LBL_1850 or fus:HMPREF0409_01148 or lbi:LEPBI_I2554

6. S-adenosylmethionine:diacylglycerylhomoserine N-methyltransferase (diacylglyceryl-N,N,N-trimethylhomoserine-forming)
   DGHS + 3 S-Adenosyl-L-methionine <=> DGTS + 3 S-Adenosyl-homocysteine + 3 H+  (cytosol)
   Genes: oan:Oant_1727

7. L-2-Lysophosphatidylethanolamine aldehydohydrolase, EC 3.1.1.5
   L-1-Lysophosphatidylethanolamine + H2O <=> Carboxylic acid + H+ + Glycerophosphoethanolamine  (cytosol)
   Genes: aym:YM304_37040

8. 1-Acyl-sn-glycero-3-phosphoethanolamine aldehydohydrolase, EC 3.1.1.5
   L-2-Lysophosphatidylethanolamine + H2O <=> Carboxylic acid + H+ + Glycerophosphoethanolamine  (cytosol)
   Genes: aym:YM304_37040

9. 2-Lysophosphatidylcholine Acylhydrolase, EC 3.1.1.5
   2-Lysolecithin + H2O <=> Carboxylic acid + H+ + Glycerophosphocholine  (cytosol)
   Genes: aym:YM304_37040

10. Sn-Glycero-3-Phosphocholine Glycerophosphohydrolase, EC 3.1.4.2, 3.1.4.46
   Glycerophosphocholine + H2O => Choline + H+ + Glycerol-3-phosphate  (cytosol)
   Genes: fus:HMPREF0409_01777 or fus:HMPREF0409_01413 or fne:FSDG_02392

11. 1.1.1.8-RXN, EC 1.1.1.94
   NAD + Glycerol-3-phosphate <=> Glycerone-phosphate + NADH + H+  (cytosol)
   Genes: fne:FSDG_00556

12. Glycerol-3-Phosphate Dehydrogenase (Nad(P)+)-(Nadp), EC 1.1.1.94
   NADP + Glycerol-3-phosphate <=> NADPH + H+ + Glycerone-phosphate  (cytosol)
   Genes: fne:FSDG_00556

13. RXN-6841, EC 1.1.5.3, 1.1.99.5
   FAD + Glycerol-3-phosphate <=> Glycerone-phosphate + FADH2  (cytosol)
   Genes: fne:FSDG_02083

14. CTP:sn-glycerol-3-phosphate cytidylyltransferase, EC 2.7.7.39
   CTP + Glycerol-3-phosphate <=> CDPglycerol + PPi  (cytosol)
   Genes: fnu:FN0930

15. 2-Acyl-sn-glycero-3-phosphocholine acylhydrolase, EC 3.1.1.5
   3-Lysolecithin + H2O <=> H+ + Glycerophosphocholine + Fatty acid  (cytosol)
   Genes: aym:YM304_37040

16. Glycerophosphodiester phosphodiesterase (Glycerophosphoethanolamine), EC 3.1.4.2, 3.1.4.46
   Glycerophosphoethanolamine + H2O => Glycerol-3-phosphate + Aminoethanol + H+  (cytosol)
   Genes: fus:HMPREF0409_01777 or fus:HMPREF0409_01413 or fne:FSDG_02392

17. Ethanolamine Ammonia-Lyase (Acetaldehyde-Forming), EC 4.3.1.7
   Aminoethanol => NH3 + Acetaldehyde  (cytosol)
   Genes: fne:FSDG_02303 or fus:HMPREF0409_01873 or fus:HMPREF0409_01872

Genes: fus:HMPREF0409_01777, fus:HMPREF0409_01413, fne:FSDG_02392, fne:FSDG_00556, fne:FSDG_00540, fne:FSDG_00134, fne:FSDG_00151, laj:A0128_11655, lbl:LBL_1850, fus:HMPREF0409_01148, lbi:LEPBI_I2554, fne:FSDG_02303, fus:HMPREF0409_01873, fus:HMPREF0409_01872, fne:FSDG_02083, fus:HMPREF0409_01011, fus:HMPREF0409_01501, fne:FSDG_01823, oan:Oant_1727, aym:YM304_37040, fnu:FN0930